One subsystem of Generated from BioCyc Pathway/Genome Database (bernardnguyen/RetSynth), a genome-scale metabolic model of an organism or community that the file does not name: 8 reactions.

1. L-alanine:5-ketooctanal aminotransferase, EC 2.6.1.-
   L-alanine + 5-oxooctanal <-> 8-aminooctan-4-one + pyruvate  (CCO-CYTOSOL)
   Genes: () or ()

2. RXN-8981
   8-aminooctan-4-one -> gamma-coniceine + H2O  (CCO-CYTOSOL)

3. rxn12153, EC 1.5.1.-
   H+ + gamma-coniceine + NADPH -> coniine + NADP+  (CCO-CYTOSOL)

4. RXN-8983, EC 2.1.1.-
   coniine + S-adenosyl-L-methionine -> H+ + methylconiine + S-adenosyl-L-homocysteine  (CCO-CYTOSOL)

5. gamma-coniceine hydroxylase, EC 1.14.99.-
   gamma-coniceine + oxygen + a reduced electron acceptor -> conhydrinone + H2O + an oxidized electron acceptor  (CCO-CYTOSOL)

6. conhydrinone reductase, EC 1.1.99.-
   conhydrinone + a reduced electron acceptor -> conhydrine + an oxidized electron acceptor  (CCO-CYTOSOL)

7. pseudo-conhydrine hydroxylase, EC 1.14.99.-
   gamma-coniceine + a reduced electron acceptor + oxygen -> 5-hydroxy-gamma-coniceine + an oxidized electron acceptor + H2O + H+  (CCO-CYTOSOL)

8. 5-hydroxy-gamma-coniceine reductase, EC 1.5.5.-
   5-hydroxy-gamma-coniceine + a reduced electron acceptor + H+ -> pseudo-conhydrine + an oxidized electron acceptor  (CCO-CYTOSOL)

Subsystem: gamma-coniciene and coniine biosynthesis